One subsystem of The Consensus Genome-Scale Metabolic Model of Yeast (hongzhonglu/digital_cell_course), a genome-scale metabolic model of Saccharomyces cerevisiae S288C: 30 reactions and 5 genes.

reaction | equation | compartment | EC | gene rule | PMID
(1->3)-beta-D-glucan transport | (1->3)-beta-D-glucan [cell envelope] <=> (1->3)-beta-D-glucan [cytoplasm] | several | - | - | -
choline transport | choline [cell envelope] <=> choline [cytoplasm] | several | - | HNM1 or PNS1 | -
ATP transport, cytoplasm-cell envelope | ATP [cytoplasm] <=> ATP [cell envelope] | several | - | - | -
ADP transport, cytoplasm-cell envelope | ADP [cytoplasm] <=> ADP [cell envelope] | several | - | - | -
H+ transport, cytoplasm-cell envelope | H+ [cytoplasm] <=> H+ [cell envelope] | several | - | - | -
phosphate transport, cytoplasm-cell envelope | phosphate [cytoplasm] <=> phosphate [cell envelope] | several | - | PHO87 or PHO90 or PHO84 | -
palmitate transport, cell envelope-cytoplasm | palmitate [cell envelope] <=> palmitate [cytoplasm] | several | - | - | -
palmitoleate transport, cell envelope-cytoplasm | palmitoleate [cell envelope] <=> palmitoleate [cytoplasm] | several | - | - | -
stearate transport, cell envelope-cytoplasm | stearate [cell envelope] <=> stearate [cytoplasm] | several | - | - | -
oleate transport, cell envelope-cytoplasm | oleate [cell envelope] <=> oleate [cytoplasm] | several | - | - | -
icosanoyl-CoA transport, cell envelope-cytoplasm | icosanoyl-CoA [cell envelope] <=> icosanoyl-CoA [cytoplasm] | several | - | - | -
docosanoyl-CoA transport, cell envelope-cytoplasm | docosanoyl-CoA [cell envelope] <=> docosanoyl-CoA [cytoplasm] | several | - | - | -
tetracosanoyl-CoA transport, cell envelope-cytoplasm | tetracosanoyl-CoA [cell envelope] <=> tetracosanoyl-CoA [cytoplasm] | several | - | - | -
hexacosanoyl-CoA transport, cell envelope-cytoplasm | hexacosanoyl-CoA [cell envelope] <=> hexacosanoyl-CoA [cytoplasm] | several | - | - | -
1-phosphatidyl-1D-myo-inositol 4,5-bisphosphate (1-16:0, 2-16:1) transport, cell envelope-cytoplasm | 1-phosphatidyl-1D-myo-inositol 4,5-bisphosphate (1-16:0, 2-16:1) [cell envelope] <=> 1-phosphatidyl-1D-myo-inositol 4,5-bisphosphate (1-16:0, 2-16:1) [cytoplasm] | several | - | - | -
1-phosphatidyl-1D-myo-inositol 4,5-bisphosphate (1-16:1, 2-16:1) transport, cell envelope-cytoplasm | 1-phosphatidyl-1D-myo-inositol 4,5-bisphosphate (1-16:1, 2-16:1) [cell envelope] <=> 1-phosphatidyl-1D-myo-inositol 4,5-bisphosphate (1-16:1, 2-16:1) [cytoplasm] | several | - | - | -
1-phosphatidyl-1D-myo-inositol 4,5-bisphosphate (1-18:0, 2-16:1) transport, cell envelope-cytoplasm | 1-phosphatidyl-1D-myo-inositol 4,5-bisphosphate (1-18:0, 2-16:1) [cell envelope] <=> 1-phosphatidyl-1D-myo-inositol 4,5-bisphosphate (1-18:0, 2-16:1) [cytoplasm] | several | - | - | -
1-phosphatidyl-1D-myo-inositol 4,5-bisphosphate (1-18:1, 2-16:1) transport, cell envelope-cytoplasm | 1-phosphatidyl-1D-myo-inositol 4,5-bisphosphate (1-18:1, 2-16:1) [cell envelope] <=> 1-phosphatidyl-1D-myo-inositol 4,5-bisphosphate (1-18:1, 2-16:1) [cytoplasm] | several | - | - | -
1-phosphatidyl-1D-myo-inositol 4,5-bisphosphate (1-16:0, 2-18:1) transport, cell envelope-cytoplasm | 1-phosphatidyl-1D-myo-inositol 4,5-bisphosphate (1-16:0, 2-18:1) [cell envelope] <=> 1-phosphatidyl-1D-myo-inositol 4,5-bisphosphate (1-16:0, 2-18:1) [cytoplasm] | several | - | - | -
1-phosphatidyl-1D-myo-inositol 4,5-bisphosphate (1-16:1, 2-18:1) transport, cell envelope-cytoplasm | 1-phosphatidyl-1D-myo-inositol 4,5-bisphosphate (1-16:1, 2-18:1) [cell envelope] <=> 1-phosphatidyl-1D-myo-inositol 4,5-bisphosphate (1-16:1, 2-18:1) [cytoplasm] | several | - | - | -
1-phosphatidyl-1D-myo-inositol 4,5-bisphosphate (1-18:0, 2-18:1) transport, cell envelope-cytoplasm | 1-phosphatidyl-1D-myo-inositol 4,5-bisphosphate (1-18:0, 2-18:1) [cell envelope] <=> 1-phosphatidyl-1D-myo-inositol 4,5-bisphosphate (1-18:0, 2-18:1) [cytoplasm] | several | - | - | -
1-phosphatidyl-1D-myo-inositol 4,5-bisphosphate (1-18:1, 2-18:1) transport, cell envelope-cytoplasm | 1-phosphatidyl-1D-myo-inositol 4,5-bisphosphate (1-18:1, 2-18:1) [cell envelope] <=> 1-phosphatidyl-1D-myo-inositol 4,5-bisphosphate (1-18:1, 2-18:1) [cytoplasm] | several | - | - | -
1-phosphatidyl-1D-myo-inositol 4-phosphate (1-16:0, 2-16:1) transport, cell envelope-cytoplasm | 1-phosphatidyl-1D-myo-inositol 4-phosphate (1-16:0, 2-16:1) [cell envelope] <=> 1-phosphatidyl-1D-myo-inositol 4-phosphate (1-16:0, 2-16:1) [cytoplasm] | several | - | - | -
1-phosphatidyl-1D-myo-inositol 4-phosphate (1-16:1, 2-16:1) transport, cell envelope-cytoplasm | 1-phosphatidyl-1D-myo-inositol 4-phosphate (1-16:1, 2-16:1) [cell envelope] <=> 1-phosphatidyl-1D-myo-inositol 4-phosphate (1-16:1, 2-16:1) [cytoplasm] | several | - | - | -
1-phosphatidyl-1D-myo-inositol 4-phosphate (1-18:0, 2-16:1) transport, cell envelope-cytoplasm | 1-phosphatidyl-1D-myo-inositol 4-phosphate (1-18:0, 2-16:1) [cell envelope] <=> 1-phosphatidyl-1D-myo-inositol 4-phosphate (1-18:0, 2-16:1) [cytoplasm] | several | - | - | -
1-phosphatidyl-1D-myo-inositol 4-phosphate (1-18:1, 2-16:1) transport, cell envelope-cytoplasm | 1-phosphatidyl-1D-myo-inositol 4-phosphate (1-18:1, 2-16:1) [cell envelope] <=> 1-phosphatidyl-1D-myo-inositol 4-phosphate (1-18:1, 2-16:1) [cytoplasm] | several | - | - | -
1-phosphatidyl-1D-myo-inositol 4-phosphate (1-16:0, 2-18:1) transport, cell envelope-cytoplasm | 1-phosphatidyl-1D-myo-inositol 4-phosphate (1-16:0, 2-18:1) [cell envelope] <=> 1-phosphatidyl-1D-myo-inositol 4-phosphate (1-16:0, 2-18:1) [cytoplasm] | several | - | - | -
1-phosphatidyl-1D-myo-inositol 4-phosphate (1-16:1, 2-18:1) transport, cell envelope-cytoplasm | 1-phosphatidyl-1D-myo-inositol 4-phosphate (1-16:1, 2-18:1) [cell envelope] <=> 1-phosphatidyl-1D-myo-inositol 4-phosphate (1-16:1, 2-18:1) [cytoplasm] | several | - | - | -
1-phosphatidyl-1D-myo-inositol 4-phosphate (1-18:0, 2-18:1) transport, cell envelope-cytoplasm | 1-phosphatidyl-1D-myo-inositol 4-phosphate (1-18:0, 2-18:1) [cell envelope] <=> 1-phosphatidyl-1D-myo-inositol 4-phosphate (1-18:0, 2-18:1) [cytoplasm] | several | - | - | -
1-phosphatidyl-1D-myo-inositol 4-phosphate (1-18:1, 2-18:1) transport, cell envelope-cytoplasm | 1-phosphatidyl-1D-myo-inositol 4-phosphate (1-18:1, 2-18:1) [cell envelope] <=> 1-phosphatidyl-1D-myo-inositol 4-phosphate (1-18:1, 2-18:1) [cytoplasm] | several | - | - | -

Genes: HNM1, PNS1, PHO87, PHO90, PHO84

Subsystem: Transport [c, ce]